Organism: Escherichia coli K-12
Category: Metabolite Pathway / Metabolic

Description:
Phospholipids are membrane components in E. coli. The major phospholipids of E. coli are phosphatidylethanolamine, phosphatidylglycerol, and cardiolipin. All phospholipids contain sn-glycerol-3-phosphate esterified with fatty acids at the sn-1 and sn-2 positions. The reaction starts from a glycerone phosphate (dihydroxyacetone phosphate) produced in glycolysis. The glycerone phosphate is transformed into an sn-glycerol 3-phosphate (glycerol 3 phosphate) by NADPH-driven glycerol-3-phosphate dehydrogenase. sn-Glycerol 3-phosphate is transformed to a 1-acyl-sn-glycerol 3-phosphate (lysophosphatidic acid). This can be achieved by an sn-glycerol-3-phosphate acyltransferase that interacts either with a long-chain acyl-CoA or with an acyl-[acp]. The 1-acyl-sn-glycerol 3-phosphate is transformed into a 1,2-diacyl-sn-glycerol 3-phosphate (phosphatidic acid) through a 1-acylglycerol-3-phosphate O-acyltransferase. This compound is then converted into a CPD-diacylglycerol through a CTP phosphatidate cytididyltransferase. CPD-diacylglycerol can be transformed either into an L-1-phosphatidylserine or an L-1-phosphatidylglycerol-phosphate through a phosphatidylserine synthase or a phosphatidylglycerophosphate synthase, respectively. The L-1-phosphatidylserine transforms into L-1-phosphatidylethanolamine through a phosphatidylserine decarboxylase. On the other hand, L-1-phosphatidylglycerol-phosphate gets transformed into an L-1-phosphatidyl-glycerol through a phosphatidylglycerophosphatase. These 2 products combine to produce a cardiolipin and an ethanolamine. The L-1 phosphatidyl-glycerol can also interact with cardiolipin synthase resulting in a glycerol and a cardiolipin.

References:
PMID 8041620, PMID 9278503, PMID 16738553, PMID 10074094, PMID 6251087, PMID 6997313, PMID 1557036, PMID 2995358, PMID 2002065, PMID 9205837, PMID 3042771, PMID 7610040, PMID 3003065, PMID 8195097, PMID 9097040, PMID 2846511, PMID 8940025

Pathway: Cardiolipin Biosynthesis CL(14:0(3-OH)/18:1(9Z)/14:0(3-OH)/18:1(9Z)) (SMP0672657)